DL (cumbof/muODE): alpha-tomatine degradation
Organism: an organism or community that the file does not name
15 reactions and 4 genes.

1. cellobiose glucohydrolase, EC 3.2.1.21
   H2O + CELB -> 2 beta-D-Glucose  (cytosol)
   Genes: CP102280_1_1039 or CP102280_1_2036 or CP102280_1_2672 or CP102280_1_721

2. cellobiose glucohydrolase, EC 3.2.1.21
   H2O + CELB -> 2 D-Glucose  (cytosol)
   Genes: CP102280_1_1039 or CP102280_1_2036 or CP102280_1_2672 or CP102280_1_721

3. beta-glucosidase (methyl-alpha-D-glucoside), EC 3.2.1.21
   H2O + alpha-Methyl-D-glucoside <-> D-Glucose + Methanol  (cytosol)
   Genes: CP102280_1_1039 or CP102280_1_2036 or CP102280_1_2672 or CP102280_1_721

4. beta-glucosidase, EC 3.2.1.21
   H2O + beta-Methylglucoside <-> D-Glucose + Methanol  (cytosol)
   Genes: CP102280_1_1039 or CP102280_1_2036 or CP102280_1_2672 or CP102280_1_721

5. beta-D-Glucosyl-2-coumarinate glucohydrolase, EC 3.2.1.21
   H2O + beta-D-Glucosyl-2-coumarinate -> D-Glucose + 2-Coumarinate  (cytosol)
   Genes: CP102280_1_1039 or CP102280_1_2036 or CP102280_1_2672 or CP102280_1_721

6. D-Glucoside glucohydrolase, EC 3.2.1.21
   H2O + D-Glucoside -> D-Glucose + ROH  (cytosol)
   Genes: CP102280_1_1039 or CP102280_1_2036 or CP102280_1_2672 or CP102280_1_721

7. Cyanoglycoside glucohydrolase, EC 3.2.1.21
   H2O + Cyanoglycoside -> D-Glucose + Cyanohydrin  (cytosol)
   Genes: CP102280_1_1039 or CP102280_1_2036 or CP102280_1_2672 or CP102280_1_721

8. cellobiose glucohydrolase, EC 3.2.1.21
   H2O + beta-Cellobiose -> 2 beta-D-Glucose  (cytosol)
   Genes: CP102280_1_1039 or CP102280_1_2036 or CP102280_1_2672 or CP102280_1_721

9. cellobiose glucohydrolase, EC 3.2.1.21
   H2O + alpha-Cellobiose -> 2 ALPHA-D-GLUCOSE  (cytosol)
   Genes: CP102280_1_1039 or CP102280_1_2036 or CP102280_1_2672 or CP102280_1_721

10. Cyanoglycoside glucohydrolase, EC 3.2.1.21
   H2O + Cyanoglycoside -> beta-D-Glucose + Cyanohydrin  (cytosol)
   Genes: CP102280_1_1039 or CP102280_1_2036 or CP102280_1_2672 or CP102280_1_721

11. Cyanoglycoside glucohydrolase, EC 3.2.1.21
   H2O + Cyanoglycoside -> Cyanohydrin + ALPHA-D-GLUCOSE  (cytosol)
   Genes: CP102280_1_1039 or CP102280_1_2036 or CP102280_1_2672 or CP102280_1_721

12. beta-D-Glucosyl-2-coumarinate glucohydrolase, EC 3.2.1.21
   H2O + beta-D-Glucosyl-2-coumarinate -> beta-D-Glucose + 2-Coumarinate  (cytosol)
   Genes: CP102280_1_1039 or CP102280_1_2036 or CP102280_1_2672 or CP102280_1_721

13. beta-D-Glucosyl-2-coumarinate glucohydrolase, EC 3.2.1.21
   H2O + beta-D-Glucosyl-2-coumarinate -> 2-Coumarinate + ALPHA-D-GLUCOSE  (cytosol)
   Genes: CP102280_1_1039 or CP102280_1_2036 or CP102280_1_2672 or CP102280_1_721

14. 1,4-beta-D-Glucan glucohydrolase, EC 3.2.1.21
   H2O + Cellulose -> beta-D-Glucose  (cytosol)
   Genes: CP102280_1_1039 or CP102280_1_2036 or CP102280_1_2672 or CP102280_1_721

15. Extracellular cellulose degradation, EC 3.2.1.21
   499 H2O + Cellulose-e0 -> 500 D-Glucose  (extracellular space)
   Genes: CP102280_1_1039 or CP102280_1_2036 or CP102280_1_2672 or CP102280_1_721

Genes: CP102280_1_1039, CP102280_1_2036, CP102280_1_2672, CP102280_1_721